One subsystem of AGORA2 Helicobacter pylori GAM254Ai, a genome-scale metabolic model of Helicobacter pylori GAM254Ai, version 2.01: 4 reactions and 2 genes.
Reactions are grouped by the subsystem they have in other AGORA2 strains.

- Chloramphenicol + proton + Nicotinamide adenine dinucleotide phosphate - reduced ⇌ Water + Nicotinamide adenine dinucleotide phosphate + Nitrosochloramphenicol in the cytoplasm. Chloramphenicol Microbiota nitroreduction, encoded by 1159043.3.1422.peg or 1159043.3.1423.peg.
- 4 proton [cytoplasm] + 0.5 O2 [cytoplasm] + Ubiquinol-8 [cytoplasm] → Water [cytoplasm] + 4 proton [periplasm] + Ubiquinone-8 [cytoplasm]. Cytochrome Cbb3 oxidase (Ubiquinol), periplasmatic, no gene assigned.
- Clonazepam + 3 proton + 3 Nicotinamide adenine dinucleotide phosphate - reduced ⇌ 7-Aminoclonazepam + 2 Water + 3 Nicotinamide adenine dinucleotide phosphate in the cytoplasm. Clonazepam Microbiota nitroreduction, encoded by 1159043.3.1422.peg or 1159043.3.1423.peg.
- 3 proton + 3 Nicotinamide adenine dinucleotide phosphate - reduced + Nitrazepam, Benzalin, Neozepam ⇌ 7-Amino Nitrozepam + 2 Water + 3 Nicotinamide adenine dinucleotide phosphate in the cytoplasm. Nitrazepam Microbiota nitroreduction, encoded by 1159043.3.1422.peg or 1159043.3.1423.peg.

Subsystem: Drug metabolism